# Sulfur cycle - Pseudomonas putida S16
KEGG pathway ppt01320
Organism: Pseudomonas putida S16 (Prokaryotes > Bacteria > other Gammaproteobacteria > Pseudomonas)
Projected from a reference pathway through KEGG orthologs, so not all of it need apply to this organism.
Class: Pathway map

Sulfur is one of the six most common chemical elements CHNOPS that constitute living organisms. This map shows a biogeochemical cycle of sulfur compounds and how different microorganisms are responsible for chemical transformations under different environments including atmospheric, hydrospheric and lithospheric environments. Details of chemical reactions and responsible enzymes are shown in map00920 for Sulfur metabolism. Here chemical transformations are represented by KEGG modules, including sulfur reduction from elemental sulfur to hydrogen sulfide by sulfur-reducing bacteria and archaea, sulfide oxidation from hydrogen sulfide to elemental sulfur by sulfur-oxidizing phototrophs, sulfur oxidataion from thiosulfate to sulfate by sulfur-oxidizing chemotrophs, dissimilatory sulfate reduction by sulfate-reducing bacteria and archaea, and assimilatory sulfate reduction by both prokaryotes and eukaryotes excluding animals.

## Assimilatory sulfate reduction, sulfate => H2S (module M00176, complete in this genome)
1. Sulfate => Adenylyl sulfate. ATP + Sulfate <=> Diphosphate + Adenylyl sulfate (R00529, EC 2.7.7.4). Catalysed by bifunctional enzyme CysN/CysC: PPS_4387; sulfate adenylyltransferase subunit 2: PPS_4388.
2. Adenylyl sulfate => 3'-Phosphoadenylyl sulfate. ATP + Adenylyl sulfate <=> ADP + 3'-Phosphoadenylyl sulfate (R00509, EC 2.7.1.25). Catalysed by bifunctional enzyme CysN/CysC: PPS_4387.
3. 3'-Phosphoadenylyl sulfate => Sulfite. Thioredoxin + 3'-Phosphoadenylyl sulfate <=> Thioredoxin disulfide + Sulfite + Adenosine 3',5'-bisphosphate (R02021, EC 1.8.4.8). Catalysed by phosphoadenosine phosphosulfate reductase: PPS_1910.
4. Sulfite => Hydrogen sulfide. Hydrogen sulfide + 3 NADP+ + 3 H2O <=> Sulfite + 3 NADPH + 3 H+ (R00858, EC 1.8.1.2). Catalysed by sulfite reductase (NADPH) flavoprotein alpha-component: PPS_0926, PPS_1352; sulfite reductase (NADPH) hemoprotein beta-component: PPS_1957.

## Further reactions
  Thiosulfate => Tetrathionate. 2 Thiosulfate + 2 Ferricytochrome c <=> Tetrathionate + 2 Ferrocytochrome c (R00029, EC 1.8.2.2). Catalysed by thiosulfate dehydrogenase: PPS_3304.
  Thiosulfate => Sulfate. Thiosulfate + 5 H2O + 8 Ferricytochrome c <=> 2 Sulfate + 8 Ferrocytochrome c + 10 H+ (R10151). Catalysed by sulfur-oxidizing protein SoxY: PPS_2224.
  Hydrogen sulfide => L-Cysteine. O-Acetyl-L-serine + Hydrogen sulfide <=> L-Cysteine + Acetate (R00897, EC 2.5.1.47). Catalysed by cysteine synthase: PPS_3927.

## Modules complete in this genome
  Cysteine biosynthesis, serine => cysteine (M00021)
  Assimilatory sulfate reduction, sulfate => H2S (M00176)
